One subsystem of EMBL GEMs Peptoniphilus lacrimalis DSM 7455, a genome-scale metabolic model of Peptoniphilus lacrimalis DSM 7455: 7 reactions and 5 genes.
The model file names no subsystems; reactions are grouped by the subsystem or pathway that their identifiers have in BiGG, VMH, KEGG or MetaCyc, so a group may be only a fragment of its pathway.

- H+ + Indolepyruvate <=> CO2 + Indole 3 acetaldehyde in the cytosol. Indole 3 pyruvate decarboxylase (EC 4.1.1.74), no gene assigned.
- NAD+ + Quinate <=> 3-Dehydroquinate + 2 H+ + NADH in the cytosol. Quinate dehydrogenase (EC 1.1.1.282), encoded by WP_019034468.1.
- 3-Dehydroquinate => 3-Dehydroshikimate + H2O in the cytosol. 3-dehydroquinate dehydratase, irreversible (EC 4.2.1.10), encoded by WP_019035249.1.
- 3-Dehydroshikimate + H+ + NADPH <=> NADP+ + Shikimate in the cytosol. Shikimate dehydrogenase (EC 1.1.1.282), encoded by WP_019034468.1.
- ATP + Shikimate => ADP + H+ + Shikimate 5-phosphate in the cytosol. Shikimate kinase (EC 2.7.1.71), encoded by WP_019035246.1.
- Phosphoenolpyruvate + Shikimate 5-phosphate <=> 5-O-(1-Carboxyvinyl)-3-phosphoshikimate + Phosphate in the cytosol. 3-phosphoshikimate 1-carboxyvinyltransferase (EC 2.5.1.19), encoded by WP_019035248.1.
- 5-O-(1-Carboxyvinyl)-3-phosphoshikimate => Chorismate + Phosphate in the cytosol. Chorismate synthase (EC 4.2.3.5), encoded by WP_019035247.1.

Genes: WP_019035247.1, WP_019035249.1, WP_019035248.1, WP_019034468.1, WP_019035246.1

Subsystem: Tyrosine, Tryptophan, and Phenylalanine Metabolism